Pathway: DNA replication - Geobacillus sp. C56-T3
KEGG pathway gct03030
Organism: Geobacillus sp. C56-T3 (Prokaryotes > Bacteria > Bacilli > Geobacillus)
Derived from the reference map by orthology, which does not show that the pathway is active here.
Class: Genetic Information Processing > Replication and repair

A complex network of interacting proteins and enzymes is required for DNA replication. Generally, DNA replication follows a multistep enzymatic pathway. At the DNA replication fork, a DNA helicase (DnaB or MCM complex) precedes the DNA synthetic machinery and unwinds the duplex parental DNA in cooperation with the SSB or RPA. On the leading strand, replication occurs continuously in a 5 to 3 direction, whereas on the lagging strand, DNA replication occurs discontinuously by synthesis and joining of short Okazaki fragments. In prokaryotes, the leading strand replication apparatus consists of a DNA polymerase (pol III core), a sliding clamp (beta), and a clamp loader (gamma delta complex). The DNA primase (DnaG) is needed to form RNA primers. Normally, during replication of the lagging-strand DNA template, an RNA primer is removed either by an RNase H or by the 5 to 3 exonuclease activity of DNA pol I, and the DNA ligase joins the Okazaki fragments. In eukaryotes, three DNA polymerases (alpha, delta, and epsilon) have been identified. DNA primase forms a permanent complex with DNA polymerase alpha. PCNA and RFC function as a clamp and a clamp loader. FEN 1 and RNase H1 remove the RNA from the Okazaki fragments and DNA ligase I joins the DNA.

## Genes
* GC56T3_2091: Exonuclease RNase T and DNA polymerase III [K02342; EC 2.7.7.7]
* GC56T3_0749: DNA polymerase III, alpha subunit [K02337; EC 2.7.7.7]
* GC56T3_2295: DNA polymerase III, alpha subunit [K03763; EC 2.7.7.7]
* GC56T3_0016: DNA polymerase III, subunits gamma and tau [K02343; EC 2.7.7.7]
* GC56T3_0024: DNA polymerase III, delta prime subunit [K02341; EC 2.7.7.7]
* GC56T3_0977: DNA polymerase III, delta subunit [K02340; EC 2.7.7.7]
* GC56T3_0002: DNA polymerase III, beta subunit [K02338; EC 2.7.7.7]
* GC56T3_0248: DnaB domain protein helicase domain protein [K02314; EC 5.6.2.3]
* GC56T3_3458: replicative DNA helicase [K02314; EC 5.6.2.3]
* GC56T3_1007: DNA primase [K02316; EC 2.7.7.101]
* GC56T3_0252: single-strand binding protein [K03111]
* GC56T3_3203: single-strand binding protein [K03111]
* GC56T3_3463: single-strand binding protein [K03111]
* GC56T3_2196: ribonuclease H [K03469; EC 3.1.26.4]
* GC56T3_2348: Ribonuclease H [K03470; EC 3.1.26.4]
* GC56T3_0796: ribonuclease HIII [K03471; EC 3.1.26.4]
* GC56T3_0763: DNA polymerase I [K02335; EC 2.7.7.7]
* GC56T3_0327: DNA ligase, NAD-dependent [K01972; EC 6.5.1.2]
